adenine and adenosine salvage I in an organism or community that the file does not name
Subsystem of GCA_003086375-draft (mjrimon/Sulfolobus-panGEM), a genome-scale metabolic model of an organism or community that the file does not name. It holds 13 reactions and 4 genes.

1. Adenosine:phosphate alpha-D-ribosyltransferase, EC 2.4.2.1
   Phosphate + Adenosine ⇌ Adenine + Ribose 1-phosphate  (cytosol)
   Genes: PVU70941.1

2. AMP:diphosphate phospho-D-ribosyltransferase, EC 2.4.2.8
   PRPP + Adenine → H+ + AMP + PPi  (cytosol)
   Genes: PVU69178.1 or PVU70630.1

3. Deoxyadenosine:orthophosphate ribosyltransferase, EC 2.4.2.1
   Phosphate + Deoxyadenosine ⇌ Adenine + deoxyribose-1-phosphate  (cytosol)
   Genes: PVU70941.1

4. Deoxyguanosine:orthophosphate ribosyltransferase, EC 2.4.2.1
   Phosphate + Deoxyguanosine ⇌ Guanine + deoxyribose-1-phosphate  (cytosol)
   Genes: PVU70941.1

5. GMP:diphosphate 5-phospho-alpha-D-ribosyltransferase, EC 2.4.2.22
   PRPP + Guanine → H+ + PPi + GMP  (cytosol)
   Genes: PVU69153.1 or PVU69178.1 or PVU70630.1

6. guanosine:phosphate alpha-D-ribosyltransferase, EC 2.4.2.1
   Phosphate + Guanosine ⇌ Ribose 1-phosphate + Guanine  (cytosol)
   Genes: PVU70941.1

7. inosine:phosphate alpha-D-ribosyltransferase, EC 2.4.2.1
   Phosphate + Inosine ⇌ Ribose 1-phosphate + HYXN  (cytosol)
   Genes: PVU70941.1

8. Deoxyinosine:orthophosphate ribosyltransferase, EC 2.4.2.1
   Phosphate + Deoxyinosine ⇌ HYXN + deoxyribose-1-phosphate  (cytosol)
   Genes: PVU70941.1

9. deoxyuridine:orthophosphate 2-deoxy-D-ribosyltransferase, EC 2.4.2.1
   Phosphate + Deoxyuridine ⇌ Uracil + deoxyribose-1-phosphate  (cytosol)
   Genes: PVU70941.1

10. purine-nucleoside:phosphate ribosyltransferase, EC 2.4.2.1
   Phosphate + Nebularine ⇌ Ribose 1-phosphate + Purine  (cytosol)
   Genes: PVU70941.1

11. N-Ribosylnicotinamide:orthophosphate ribosyltransferase, EC 2.4.2.1
   Phosphate + N-Ribosylnicotinamide → H+ + Ribose 1-phosphate + Nicotinamide  (cytosol)
   Genes: PVU70941.1

12. Nicotinate D-ribonucleoside:orthophosphate ribosyltransferase, EC 2.4.2.1
   Phosphate + Nicotinate D-ribonucleoside → H+ + Ribose 1-phosphate + Niacin  (cytosol)
   Genes: PVU70941.1

13. Xanthosine:orthophosphate ribosyltransferase, EC 2.4.2.1
   Phosphate + Xanthosine → Ribose 1-phosphate + XAN  (cytosol)
   Genes: PVU70941.1

Genes: PVU69178.1, PVU70630.1, PVU69153.1, PVU70941.1